Cardiolipin Biosynthesis CL(a-13:0/a-25:0/i-21:0/a-21:0) (SMP0045208, PW046112)

Organism: Homo sapiens
Category: Disease

Description
Cardiolipin (CL) is an important component of the inner mitochondrial membrane where it constitutes about 20% of the total lipid composition. It is essential for the optimal function of numerous enzymes that are involved in mitochondrial energy metabolism. (Wikipedia) Cardiolipin biosynthesis occurs mainly in the mitochondria, but there also exists an alternative synthesis route for CDP-diacylglycerol that takes place in the endoplasmic reticulum. This second route may supplement this pathway. All membrane-localized enzymes are coloured dark green in the image. First, dihydroxyacetone phosphate (or glycerone phosphate) from glycolysis is used by the cytosolic enzyme glycerol-3-phosphate dehydrogenase [NAD(+)] to synthesize sn-glycerol 3-phosphate. Second, the mitochondrial outer membrane enzyme glycerol-3-phosphate acyltransferase esterifies an acyl-group to the sn-1 position of sn-glycerol 3-phosphate to form 1-acyl-sn-glycerol 3-phosphate (lysophosphatidic acid or LPA). Third, the enzyme 1-acyl-sn-glycerol-3-phosphate acyltransferase converts LPA into phosphatidic acid (PA or 1,2-diacyl-sn-glycerol 3-phosphate) by esterifying an acyl-group to the sn-2 position of the glycerol backbone. PA is then transferred to the inner mitochondrial membrane to continue cardiolipin synthesis. Fourth, magnesium-dependent phosphatidate cytidylyltransferase catalyzes the conversion of PA into CDP-diacylglycerol. Fifth, CDP-diacylglycerol--glycerol-3-phosphate 3-phosphatidyltransferase synthesizes phosphatidylglycerophosphate (PGP). Sixth, phosphatidylglycerophosphatase and protein-tyrosine phosphatase dephosphorylates PGP to form phosphatidylglycerol (PG). Last, cardiolipin synthase catalyzes the synthesis of cardiolipin by transferring a phosphatidyl group from a second CDP-diacylglycerol to PG. It requires a divalent metal cation cofactor. Newly synthesized cardiolipins undergo remodeling, a process carried out by the enzyme tafazzin. A mutated tafazzin gene disrupts this post-synthetic remodeling and causes Barth syndrome (BTHS), an X-linked human disease (PMID: 16973164). BTHS patients seem to lack acyl specificity and consequently, many potential cardiolipin species can exist (PMID: 16226238).

Reactions
1. NADH + Dihydroxyacetone phosphate + Hydrogen Ion => NAD + Glycerol 3-phosphate; catalyst: Glycerol-3-phosphate dehydrogenase [NAD(+)], cytoplasmic (GPD1)
2. Anteisotridecanoyl-CoA + Glycerol 3-phosphate => Coenzyme A + LPA(a-13:0/0:0); catalyst: Glycerol-3-phosphate acyltransferase 1, mitochondrial (GPAM)
3. Anteisopentacosanoyl-CoA + LPA(a-13:0/0:0) => Coenzyme A + PA(a-13:0/a-25:0); catalyst: 1-acyl-sn-glycerol-3-phosphate acyltransferase epsilon (AGPAT5)
4. Cytidine triphosphate + PA(a-13:0/a-25:0) => CDP-DG(a-13:0/a-25:0) + Pyrophosphate; catalyst: Phosphatidate cytidylyltransferase 2 (CDS2); EC 2.7.7.41
5. CDP-DG(a-13:0/a-25:0) + Glycerol 3-phosphate => PGP(a-13:0/a-25:0) + Cytidine monophosphate; catalyst: CDP-diacylglycerol--glycerol-3-phosphate 3-phosphatidyltransferase, mitochondrial (PGS1); EC 2.7.8.5
6. PGP(a-13:0/a-25:0) + Water => PG(a-13:0/a-25:0) + Phosphate; catalyst: Phosphatidylglycerophosphatase and protein-tyrosine phosphatase 1 (PTPMT1)
7. CDP-DG(i-21:0/a-21:0) + PG(a-13:0/a-25:0) => Cytidine monophosphate + CL(a-13:0/a-25:0/i-21:0/a-21:0); catalyst: Cardiolipin synthase (CRLS1)

Linked pathways
Glycolysis via Dihydroxyacetone phosphate

Proteins
Phosphatidate cytidylyltransferase 2 (CDS2, O95674); Cardiolipin synthase (CRLS1, Q9UJA2); CDP-diacylglycerol--glycerol-3-phosphate 3-phosphatidyltransferase, mitochondrial (PGS1, Q32NB8); Glycerol-3-phosphate acyltransferase 1, mitochondrial (GPAM, Q9HCL2); Glycerol-3-phosphate dehydrogenase [NAD(+)], cytoplasmic (GPD1, P21695); Phosphatidylglycerophosphatase and protein-tyrosine phosphatase 1 (PTPMT1, Q8WUK0); 1-acyl-sn-glycerol-3-phosphate acyltransferase epsilon (AGPAT5, Q9NUQ2)

Metabolites
Anteisopentacosanoyl-CoA; Anteisotridecanoyl-CoA; CDP-DG(a-13:0/a-25:0); CDP-DG(i-21:0/a-21:0); CL(a-13:0/a-25:0/i-21:0/a-21:0); Coenzyme A; Cytidine monophosphate; Cytidine triphosphate; Dihydroxyacetone phosphate; Glycerol 3-phosphate; Hydrogen Ion; LPA(a-13:0/0:0); NAD; NADH; PA(a-13:0/a-25:0); PG(a-13:0/a-25:0); PGP(a-13:0/a-25:0); Phosphate; Pyrophosphate; Water

References
PMID 16678169, PMID 21173190, PMID 22409430, PMID 18238778, PMID 16460752, PMID 24549054, PMID 7772607, PMID 14702039, PMID 17974005